BiGGr 562_48251, a genome-scale metabolic model of Escherichia coli (genome 562.48251): subsystems with one or two reactions
The model file names no subsystems; reactions are grouped by the subsystem or pathway that their identifiers have in BiGG, VMH, KEGG or MetaCyc, so a group may be only a fragment of its pathway.

tRNA Charging
1. Glutamyl-tRNA synthetase
   TRNA (Glu) + ATP(4-) + L-glutamate(1-) → L-Glutamyl-tRNA(Glu) + adenosine 5'-monophosphate(2-) + diphosphate(3-)  (cytosol)
   Genes: HDIPCFJB_01440

Vitamin B6 metabolism
1. Pyridoxine:NADP+4-oxidoreductase, EC 1.1.1.65
   NADP(3-) + pyridoxine → hydron + NADPH(4-) + pyridoxal  (cytosol)
   Genes: HDIPCFJB_02496

Lipopolysaccharide Biosynthesis Recycling
1. Phosphoethanolamine lipid IVa transport via vector periplasm to extracellular
   1' Phosphoethanolamin lipidIVa [periplasm] → Periplasmic lipid A binding protein [periplasm] + 1' Phosphoethanolamin lipidIVa [extracellular space]
   Genes: HDIPCFJB_00913 and HDIPCFJB_02490